Pathway: Peptidoglycan biosynthesis - Bacillus sp. YP1
KEGG pathway bacy00550
Organism: Bacillus sp. YP1 (Prokaryotes > Bacteria > Bacilli > Bacillus)
Derived from the reference map by orthology, which does not show that the pathway is active here.
Class: Metabolism > Glycan biosynthesis and metabolism

Peptidoglycan is a macromolecule made of long aminosugar strands cross-linked by short peptides. It forms the cell wall in bacteria surrounding the cytoplasmic membrane. The glycan strands are typically comprised of repeating N-acetylglucosamine (GlcNAc) and N-acetylmuramic acid (MurNAc) disaccharides. Each MurNAc is linked to a peptide of three to five amino acid residues. Disaccharide subunits are first assembled on the cytoplasmic side of the bacterial membrane on a polyisoprenoid anchor (lipid I and II). Polymerization of disaccharide subunits by transglycosylases and cross-linking of glycan strands by transpeptidases occur on the other side of the membrane. Bacterial cell wall biosynthesis inhibitors form a major class of antibiotics.

## Reactions
- UDP-N-acetyl-alpha-D-glucosamine => UDP-N-acetyl-3-(1-carboxyvinyl)-D-glucosamine. Phosphoenolpyruvate + UDP-N-acetyl-alpha-D-glucosamine <=> UDP-N-acetyl-3-(1-carboxyvinyl)-D-glucosamine + Orthophosphate (R00660, EC 2.5.1.7). Catalysed by UDP-N-acetylglucosamine 1-carboxyvinyltransferase: QF06_16790, QF06_16960.
- UDP-N-acetyl-3-(1-carboxyvinyl)-D-glucosamine => UDP-N-acetylmuramate. UDP-N-acetylmuramate + NAD+ <=> UDP-N-acetyl-3-(1-carboxyvinyl)-D-glucosamine + NADH + H+ (R03191, EC 1.3.1.98). Catalysed by UDP-N-acetylmuramate dehydrogenase: QF06_06640.
- UDP-N-acetylmuramate => UDP-N-acetylmuramoyl-L-alanine. ATP + UDP-N-acetylmuramate + L-Alanine <=> ADP + Orthophosphate + UDP-N-acetylmuramoyl-L-alanine (R03193, EC 6.3.2.8). Catalysed by UDP-N-acetylmuramate--alanine ligase: QF06_13100.
- UDP-N-acetylmuramoyl-L-alanine => UDP-N-acetylmuramoyl-L-alanyl-D-glutamate. ATP + UDP-N-acetylmuramoyl-L-alanine + D-Glutamate <=> ADP + Orthophosphate + UDP-N-acetylmuramoyl-L-alanyl-D-glutamate (R02783, EC 6.3.2.9). Catalysed by UDP-N-acetylmuramoylalanine--D-glutamate ligase: murD (QF06_06625).
- UDP-N-acetylmuramoyl-L-alanyl-gamma-D-glutamyl-L-lysine + D-Alanyl-D-alanine => UDPMurNAc(oyl-L-Ala-D-gamma-Glu-L-Lys-D-Ala-D-Ala). ATP + UDP-N-acetylmuramoyl-L-alanyl-gamma-D-glutamyl-L-lysine + D-Alanyl-D-alanine <=> ADP + Orthophosphate + UDPMurNAc(oyl-L-Ala-D-gamma-Glu-L-Lys-D-Ala-D-Ala) (R04573, EC 6.3.2.10). Catalysed by UDP-N-acetylmuramoyl-tripeptide--D-alanyl-D-alanine ligase: QF06_01255.
- UDPMurNAc(oyl-L-Ala-D-gamma-Glu-L-Lys-D-Ala-D-Ala) + di-trans,poly-cis-Undecaprenyl phosphate => MurAc(oyl-L-Ala-D-gamma-Glu-L-Lys-D-Ala-D-Ala)-diphospho-undecaprenol. UDPMurNAc(oyl-L-Ala-D-gamma-Glu-L-Lys-D-Ala-D-Ala) + di-trans,poly-cis-Undecaprenyl phosphate <=> UMP + MurAc(oyl-L-Ala-D-gamma-Glu-L-Lys-D-Ala-D-Ala)-diphospho-undecaprenol (R05629, EC 2.7.8.13). Catalysed by phospho-N-acetylmuramoyl-pentapeptide-transferase: QF06_06620.
- MurAc(oyl-L-Ala-D-gamma-Glu-L-Lys-D-Ala-D-Ala)-diphospho-undecaprenol => Undecaprenyl-diphospho-N-acetylmuramoyl-(N-acetylglucosamine)-L-alanyl-gamma-D-glutamyl-L-lysyl-D-alanyl-D-alanine. MurAc(oyl-L-Ala-D-gamma-Glu-L-Lys-D-Ala-D-Ala)-diphospho-undecaprenol + UDP-N-acetyl-alpha-D-glucosamine <=> Undecaprenyl-diphospho-N-acetylmuramoyl-(N-acetylglucosamine)-L-alanyl-gamma-D-glutamyl-L-lysyl-D-alanyl-D-alanine + UDP (R05662, EC 2.4.1.227). Catalysed by UDP-N-acetylglucosamine--N-acetylmuramyl-(pentapeptide) pyrophosphoryl-undecaprenol N-acetylglucosamine transferase: QF06_06635.
- UDP-N-acetylmuramoyl-L-alanyl-D-glutamate => UDP-N-acetylmuramoyl-L-alanyl-gamma-D-glutamyl-meso-2,6-diaminopimelate. ATP + UDP-N-acetylmuramoyl-L-alanyl-D-glutamate + meso-2,6-Diaminoheptanedioate <=> ADP + Orthophosphate + UDP-N-acetylmuramoyl-L-alanyl-gamma-D-glutamyl-meso-2,6-diaminopimelate (R02788, EC 6.3.2.13). Catalysed by UDP-N-acetylmuramoyl-L-alanyl-D-glutamate--2,6-diaminopimelate ligase: QF06_06615.
- UDP-N-acetylmuramoyl-L-alanyl-gamma-D-glutamyl-meso-2,6-diaminopimelate + D-Alanyl-D-alanine => UDP-N-acetylmuramoyl-L-alanyl-D-glutamyl-6-carboxy-L-lysyl-D-alanyl-D-alanine. ATP + UDP-N-acetylmuramoyl-L-alanyl-gamma-D-glutamyl-meso-2,6-diaminopimelate + D-Alanyl-D-alanine <=> ADP + Orthophosphate + UDP-N-acetylmuramoyl-L-alanyl-D-glutamyl-6-carboxy-L-lysyl-D-alanyl-D-alanine (R04617, EC 6.3.2.10). Catalysed by UDP-N-acetylmuramoyl-tripeptide--D-alanyl-D-alanine ligase: QF06_01255.
- UDP-N-acetylmuramoyl-L-alanyl-D-glutamyl-6-carboxy-L-lysyl-D-alanyl-D-alanine + di-trans,poly-cis-Undecaprenyl phosphate => Undecaprenyl-diphospho-N-acetylmuramoyl-L-alanyl-D-glutamyl-meso-2,6-diaminopimeloyl-D-alanyl-D-alanine. UDP-N-acetylmuramoyl-L-alanyl-D-glutamyl-6-carboxy-L-lysyl-D-alanyl-D-alanine + di-trans,poly-cis-Undecaprenyl phosphate <=> UMP + Undecaprenyl-diphospho-N-acetylmuramoyl-L-alanyl-D-glutamyl-meso-2,6-diaminopimeloyl-D-alanyl-D-alanine (R05630, EC 2.7.8.13). Catalysed by phospho-N-acetylmuramoyl-pentapeptide-transferase: QF06_06620.
- Undecaprenyl-diphospho-N-acetylmuramoyl-L-alanyl-D-glutamyl-meso-2,6-diaminopimeloyl-D-alanyl-D-alanine => Undecaprenyl-diphospho-N-acetylmuramoyl-(N-acetylglucosamine)-L-alanyl-D-glutamyl-meso-2,6-diaminopimeloyl-D-alanyl-D-alanine. Undecaprenyl-diphospho-N-acetylmuramoyl-L-alanyl-D-glutamyl-meso-2,6-diaminopimeloyl-D-alanyl-D-alanine + UDP-N-acetyl-alpha-D-glucosamine <=> Undecaprenyl-diphospho-N-acetylmuramoyl-(N-acetylglucosamine)-L-alanyl-D-glutamyl-meso-2,6-diaminopimeloyl-D-alanyl-D-alanine + UDP (R05032, EC 2.4.1.227). Catalysed by UDP-N-acetylglucosamine--N-acetylmuramyl-(pentapeptide) pyrophosphoryl-undecaprenol N-acetylglucosamine transferase: QF06_06635.
- UDP-N-acetyl-3-(1-carboxyvinyl)-D-glucosamine => UDP-N-acetylmuramate. UDP-N-acetylmuramate + NADP+ <=> UDP-N-acetyl-3-(1-carboxyvinyl)-D-glucosamine + NADPH + H+ (R03192, EC 1.3.1.98). Catalysed by UDP-N-acetylmuramate dehydrogenase: QF06_06640.
- D-Alanine <=> D-Alanyl-D-alanine. ATP + 2 D-Alanine <=> ADP + Orthophosphate + D-Alanyl-D-alanine (R01150, EC 6.3.2.4). Catalysed by D-alanine-D-alanine ligase: ddl (QF06_01250).
- di-trans,poly-cis-Undecaprenol => di-trans,poly-cis-Undecaprenyl phosphate. ATP + di-trans,poly-cis-Undecaprenol <=> ADP + di-trans,poly-cis-Undecaprenyl phosphate (R05626, EC 2.7.1.66). Catalysed by undecaprenol kinase: QF06_10835.
- trans,trans-Farnesyl diphosphate => di-trans,poly-cis-Undecaprenyl diphosphate. trans,trans-Farnesyl diphosphate + 8 Isopentenyl diphosphate <=> di-trans,poly-cis-Undecaprenyl diphosphate + 8 Diphosphate (R06447, EC 2.5.1.31). Catalysed by undecaprenyl diphosphate synthase: QF06_07295.
- di-trans,poly-cis-Undecaprenyl diphosphate => di-trans,poly-cis-Undecaprenyl phosphate. di-trans,poly-cis-Undecaprenyl diphosphate + H2O <=> di-trans,poly-cis-Undecaprenyl phosphate + Orthophosphate (R05627, EC 3.6.1.27). Catalysed by undecaprenyl-diphosphatase: QF06_13885; undecaprenyl-diphosphatase: QF06_16670.

## Other genes on the map
- QF06_09360: peptidase [K05366; EC 2.4.99.28, 3.4.16.4]
- QF06_03985: penicillin-binding protein [K12555; EC 2.4.99.28, 3.4.16.4]
- QF06_14075: penicillin-binding protein [K18770; EC 2.4.99.28, 3.4.16.4]
- QF06_17190: penicillin-binding protein [K21464; EC 2.4.99.28, 3.4.16.4]
- QF06_06450: cell division protein FtsW [K03588; EC 2.4.99.28]
- QF06_06630: stage V sporulation protein E [K03588; EC 2.4.99.28]
- QF06_17500: rod shape-determining protein RodA [K05837; EC 2.4.99.28]
- QF06_06605: penicillin-binding protein [K08724]
- QF06_06610: stage V sporulation protein [K08384]
- (sporulation-specific: penicillin-binding protein)
- QF06_10690: penicillin-binding protein [K21465]
- QF06_06025: penicillin-binding protein [K21466]
- QF06_09785: D-alanyl-D-alanine carboxypeptidase [K07258; EC 3.4.16.4]
- QF06_09920: D-alanyl-D-alanine carboxypeptidase [K07258; EC 3.4.16.4]
- QF06_19035: D-alanyl-D-alanine carboxypeptidase [K07258; EC 3.4.16.4]
- QF06_08250: D-alanyl-D-alanine carboxypeptidase [K07259; EC 3.4.16.4, 3.4.21.-]
- QF06_20020: esterase [K21469; EC 3.4.16.4]
- QF06_08940: peptidase M15 [K07260; EC 3.4.17.14]
